Organism: Streptococcus pneumoniae P1031
Category: Metabolite Pathway / Metabolic
Propagated by homology from SMP0000841

## Summary
Galactose can be synthesized through two pathways: melibiose degradation involving an alpha galactosidase and lactose degradation involving a beta galactosidase. Melibiose is first transported inside the cell through the melibiose:Li+/Na+/H+ symporter. Once inside the cell, melibiose is degraded through alpha galactosidase into an alpha-D-galactose and a beta-D-glucose. The beta-D-glucose is phosphorylated by a glucokinase to produce a beta-D-glucose-6-phosphate which can spontaneously be turned into a alpha D glucose 6 phosphate. This alpha D-glucose-6-phosphate is metabolized into a glucose -1-phosphate through a phosphoglucomutase-1. The glucose -1-phosphate is transformed into a uridine diphosphate glucose through UTP--glucose-1-phosphate uridylyltransferase. The product, uridine diphosphate glucose, can undergo a reversible reaction in which it can be turned into uridine diphosphategalactose through an UDP-glucose 4-epimerase. Galactose can also be produced by lactose degradation involving a lactose permease to uptake lactose from the environment and a beta-galactosidase to turn lactose into Beta-D-galactose. Beta-D-galactose can also be uptaken from the environment through a galactose proton symporter. Galactose is degraded through the following process: Beta-D-galactose is introduced into the cytoplasm through a galactose proton symporter, or it can be synthesized from an alpha lactose that is introduced into the cytoplasm through a lactose permease. Alpha lactose interacts with water through a beta-galactosidase resulting in a beta-D-glucose and beta-D-galactose. Beta-D-galactose is isomerized into D-galactose. D-Galactose undergoes phosphorylation through a galactokinase, hence producing galactose 1 phosphate. On the other side of the pathway, a gluose-1-phosphate (product of the interaction of alpha-D-glucose 6-phosphate with a phosphoglucomutase resulting in a alpha-D-glucose-1-phosphate, an isomer of Glucose 1-phosphate, or an isomer of Beta-D-glucose 1-phosphate) interacts with UTP and a hydrogen ion in order to produce a uridine diphosphate glucose. This is followed by the interaction of galactose-1-phosphate with an established amount of uridine diphosphate glucose through a galactose-1-phosphate uridylyltransferase, which in turn output a glucose-1-phosphate and a uridine diphosphate galactose. The glucose -1-phosphate is transformed into a uridine diphosphate glucose through UTP--glucose-1-phosphate uridylyltransferase. The product, uridine diphosphate glucose, can undergo a reversible reaction in which it can be turned into uridine diphosphategalactose through an UDP-glucose 4-epimerase, and so the cycle can keep going as long as more lactose or galactose is imported into the cell

Pathway: Galactose Metabolism (SMP0404327)